Glycosphingolipid biosynthesis-lacto and neolacto series in Homo sapiens
Subsystem of ecModel (SysBioChalmers/EnzymeConstrained_humanModels), a genome-scale metabolic model of Homo sapiens. It holds 118 reactions and 25 genes.

1. (No1) (HMR_0859No1)
   LacCer pool [cytosol] + UDP-N-acetylglucosamine [cytosol] + 0.00029869 prot_Q9BYG0 [extracellular] -> H+ [cytosol] + lc3Cer [cytosol] + UDP [cytosol]
   Genes: B3GNT5

2. (arm) (arm_HMR_0860)
   lc3Cer + UDP-galactose -> pmet_HMR_0860  (cytosol)
   Genes: B3GALT2 or B3GALT1 or B3GALT5

3. (No1) (HMR_0860No1)
   5.4616e-08 prot_O43825 [extracellular] + pmet_HMR_0860 [cytosol] -> H+ [cytosol] + lc4Cer [cytosol] + UDP [cytosol]
   Genes: B3GALT2

4. (arm) (arm_HMR_0864)
   GDP-L-fucose + lc4Cer -> pmet_HMR_0864  (cytosol)
   Genes: FUT1 or FUT2

5. (No1) (HMR_0864No1)
   2.6558e-08 prot_P19526 [extracellular] + pmet_HMR_0864 [cytosol] -> GDP [cytosol] + H+ [cytosol] + IV2Fuc-Lc4Cer [cytosol]
   Genes: FUT1

6. HMR 0867 (HMR_0867), EC 2.4.1.40
   IV2Fuc-Lc4Cer + UDP-N-acetyl-D-galactosamine -> H+ + type I A glycolipid + UDP  (cytosol)
   Genes: ABO

7. (arm) (arm_HMR_0870)
   GDP-L-fucose + type I A glycolipid -> pmet_HMR_0870  (cytosol)
   Genes: FUT5 or FUT6 or FUT3

8. (No1) (HMR_0870No1)
   pmet_HMR_0870 [cytosol] + 3.4636e-05 prot_Q11128 [extracellular] -> fucacgalfucgalacglcgalgluside heparan sulfate [cytosol] + GDP [cytosol] + H+ [cytosol]
   Genes: FUT5

9. (No2) (HMR_0870No2)
   pmet_HMR_0870 [cytosol] + 3.4636e-05 prot_P51993 [extracellular] -> fucacgalfucgalacglcgalgluside heparan sulfate [cytosol] + GDP [cytosol] + H+ [cytosol]
   Genes: FUT6

10. (No3) (HMR_0870No3)
   pmet_HMR_0870 [cytosol] + 3.4636e-05 prot_P21217 [extracellular] -> fucacgalfucgalacglcgalgluside heparan sulfate [cytosol] + GDP [cytosol] + H+ [cytosol]
   Genes: FUT3

11. Fucosylgalactoside 3-Alpha-Galactosyltransferase (HMR_0868), EC 2.4.1.37
   IV2Fuc-Lc4Cer + UDP-galactose -> H+ + type I B glycolipid + UDP  (cytosol)
   Genes: ABO

12. (reversible) (arm) (arm_HMR_0873_REV)
   GDP-L-fucose + type I B glycolipid -> pmet_HMR_0873_REV  (cytosol)
   Genes: FUT5 or FUT6 or FUT3

13. (reversible) (No1) (HMR_0873_REVNo1)
   3.4636e-05 prot_Q11128 [extracellular] + pmet_HMR_0873_REV [cytosol] -> G00040 [cytosol] + GDP [cytosol] + H+ [cytosol]
   Genes: FUT5

14. (arm) (arm_HMR_0873)
   G00040 + GDP + H+ -> pmet_HMR_0873  (cytosol)
   Genes: FUT5 or FUT6 or FUT3

15. (No1) (HMR_0873No1)
   3.4636e-05 prot_Q11128 [extracellular] + pmet_HMR_0873 [cytosol] -> GDP-L-fucose [cytosol] + type I B glycolipid [cytosol]
   Genes: FUT5

16. (arm) (arm_HMR_0866)
   G00038 + GDP-L-fucose -> pmet_HMR_0866  (cytosol)
   Genes: FUT1 or FUT2

17. (No1) (HMR_0866No1)
   2.6558e-08 prot_P19526 [extracellular] + pmet_HMR_0866 [cytosol] -> GDP [cytosol] + type I B glycolipid [cytosol]
   Genes: FUT1

18. (No2) (HMR_0866No2)
   0.039683 prot_Q10981 [extracellular] + pmet_HMR_0866 [cytosol] -> GDP [cytosol] + type I B glycolipid [cytosol]
   Genes: FUT2

19. (arm) (arm_HMR_0878)
   GDP-L-fucose + sialyl-3-paragloboside -> pmet_HMR_0878  (cytosol)
   Genes: FUT9 or FUT7 or FUT4

20. (No1) (HMR_0878No1)
   0.039683 prot_Q9Y231 [extracellular] + pmet_HMR_0878 [cytosol] -> GDP [cytosol] + H+ [cytosol] + IV3NeuAc,III3Fuc-nLc4Cer [cytosol]
   Genes: FUT9

21. (No2) (HMR_0878No2)
   0.039683 prot_Q11130 [extracellular] + pmet_HMR_0878 [cytosol] -> GDP [cytosol] + H+ [cytosol] + IV3NeuAc,III3Fuc-nLc4Cer [cytosol]
   Genes: FUT7

22. (No3) (HMR_0878No3)
   0.039683 prot_P22083 [extracellular] + pmet_HMR_0878 [cytosol] -> GDP [cytosol] + H+ [cytosol] + IV3NeuAc,III3Fuc-nLc4Cer [cytosol]
   Genes: FUT4

23. (arm) (arm_HMR_0883)
   GDP-L-fucose + paragloboside -> pmet_HMR_0883  (cytosol)
   Genes: FUT1 or FUT2

24. (No1) (HMR_0883No1)
   2.6558e-08 prot_P19526 [extracellular] + pmet_HMR_0883 [cytosol] -> GDP [cytosol] + IV2Fuc-nLc4Cer [cytosol]
   Genes: FUT1

25. HMR_0884, EC 2.4.1.40
   IV2Fuc-nLc4Cer + UDP-N-acetyl-D-galactosamine -> type II A antigen + UDP  (cytosol)
   Genes: ABO

26. HMR_0885, EC 2.4.1.-
   type II A antigen + UDP-galactose -> G00057 + UDP  (cytosol)

27. (arm) (arm_HMR_0886)
   G00057 + GDP-L-fucose -> pmet_HMR_0886  (cytosol)
   Genes: FUT1 or FUT2

28. (No1) (HMR_0886No1)
   2.6558e-08 prot_P19526 [extracellular] + pmet_HMR_0886 [cytosol] -> GDP [cytosol] + type III H glycolipid [cytosol]
   Genes: FUT1

29. HMR_0887, EC 2.4.1.40
   type III H glycolipid + UDP-N-acetyl-D-galactosamine -> H+ + type III A glycolipid + UDP  (cytosol)
   Genes: ABO

30. (No2) (HMR_0886No2)
   0.039683 prot_Q10981 [extracellular] + pmet_HMR_0886 [cytosol] -> GDP [cytosol] + type III H glycolipid [cytosol]
   Genes: FUT2

31. (No2) (HMR_0883No2)
   0.039683 prot_Q10981 [extracellular] + pmet_HMR_0883 [cytosol] -> GDP [cytosol] + IV2Fuc-nLc4Cer [cytosol]
   Genes: FUT2

32. (arm) (arm_HMR_0893)
   GDP-L-fucose + nLc8Cer -> pmet_HMR_0893  (cytosol)
   Genes: FUT5 or FUT6 or FUT3 or FUT9 or FUT4

33. (No1) (HMR_0893No1)
   3.4636e-05 prot_Q11128 [extracellular] + pmet_HMR_0893 [cytosol] -> G00084 [cytosol] + GDP [cytosol]
   Genes: FUT5

34. (arm) (arm_HMR_0894)
   G00084 + GDP-L-fucose -> pmet_HMR_0894  (cytosol)
   Genes: FUT5 or FUT6 or FUT3 or FUT9 or FUT4

35. (No1) (HMR_0894No1)
   3.4636e-05 prot_Q11128 [extracellular] + pmet_HMR_0894 [cytosol] -> G00085 [cytosol] + GDP [cytosol]
   Genes: FUT5

36. (arm) (arm_HMR_0895)
   G00085 + GDP-L-fucose -> pmet_HMR_0895  (cytosol)
   Genes: FUT5 or FUT6 or FUT3 or FUT9 or FUT4

37. (No1) (HMR_0895No1)
   3.4636e-05 prot_Q11128 [extracellular] + pmet_HMR_0895 [cytosol] -> G00086 [cytosol] + GDP [cytosol]
   Genes: FUT5

38. (No2) (HMR_0895No2)
   3.4636e-05 prot_P51993 [extracellular] + pmet_HMR_0895 [cytosol] -> G00086 [cytosol] + GDP [cytosol]
   Genes: FUT6

39. (No3) (HMR_0895No3)
   3.4636e-05 prot_P21217 [extracellular] + pmet_HMR_0895 [cytosol] -> G00086 [cytosol] + GDP [cytosol]
   Genes: FUT3

40. (No4) (HMR_0895No4)
   0.039683 prot_Q9Y231 [extracellular] + pmet_HMR_0895 [cytosol] -> G00086 [cytosol] + GDP [cytosol]
   Genes: FUT9

41. (No5) (HMR_0895No5)
   0.039683 prot_P22083 [extracellular] + pmet_HMR_0895 [cytosol] -> G00086 [cytosol] + GDP [cytosol]
   Genes: FUT4

42. (No2) (HMR_0894No2)
   3.4636e-05 prot_P51993 [extracellular] + pmet_HMR_0894 [cytosol] -> G00085 [cytosol] + GDP [cytosol]
   Genes: FUT6

43. (No3) (HMR_0894No3)
   3.4636e-05 prot_P21217 [extracellular] + pmet_HMR_0894 [cytosol] -> G00085 [cytosol] + GDP [cytosol]
   Genes: FUT3

44. (No4) (HMR_0894No4)
   0.039683 prot_Q9Y231 [extracellular] + pmet_HMR_0894 [cytosol] -> G00085 [cytosol] + GDP [cytosol]
   Genes: FUT9

45. (No5) (HMR_0894No5)
   0.039683 prot_P22083 [extracellular] + pmet_HMR_0894 [cytosol] -> G00085 [cytosol] + GDP [cytosol]
   Genes: FUT4

46. (No2) (HMR_0893No2)
   3.4636e-05 prot_P51993 [extracellular] + pmet_HMR_0893 [cytosol] -> G00084 [cytosol] + GDP [cytosol]
   Genes: FUT6

47. (No3) (HMR_0893No3)
   3.4636e-05 prot_P21217 [extracellular] + pmet_HMR_0893 [cytosol] -> G00084 [cytosol] + GDP [cytosol]
   Genes: FUT3

48. (No4) (HMR_0893No4)
   0.039683 prot_Q9Y231 [extracellular] + pmet_HMR_0893 [cytosol] -> G00084 [cytosol] + GDP [cytosol]
   Genes: FUT9

49. (No5) (HMR_0893No5)
   0.039683 prot_P22083 [extracellular] + pmet_HMR_0893 [cytosol] -> G00084 [cytosol] + GDP [cytosol]
   Genes: FUT4

50. (arm) (arm_HMR_0898)
   GDP-L-fucose + nLc6Cer -> pmet_HMR_0898  (cytosol)
   Genes: FUT1 or FUT2

51. (No1) (HMR_0898No1)
   2.6558e-08 prot_P19526 [extracellular] + pmet_HMR_0898 [cytosol] -> GDP [cytosol] + H+ [cytosol] + VI2Fuc-nLc6 [cytosol]
   Genes: FUT1

52. HMR_0901, EC 2.4.1.37
   UDP-galactose + VI2Fuc-nLc6 -> G00083 + H+ + UDP  (cytosol)
   Genes: ABO

53. HMR_0902, EC 2.4.1.40
   UDP-N-acetyl-D-galactosamine + VI2Fuc-nLc6 -> G00072 + UDP  (cytosol)
   Genes: ABO

54. HMR_0903, EC 2.4.1.-
   G00072 + UDP-galactose -> G00073 + UDP  (cytosol)

55. (arm) (arm_HMR_0904)
   G00073 + GDP-L-fucose -> pmet_HMR_0904  (cytosol)
   Genes: FUT1 or FUT2

56. (No1) (HMR_0904No1)
   2.6558e-08 prot_P19526 [extracellular] + pmet_HMR_0904 [cytosol] -> G00074 [cytosol] + GDP [cytosol]
   Genes: FUT1

57. HMR_0905, EC 2.4.1.40
   G00074 + UDP-N-acetyl-D-galactosamine -> type IIIAb + UDP  (cytosol)
   Genes: ABO

58. (No2) (HMR_0904No2)
   0.039683 prot_Q10981 [extracellular] + pmet_HMR_0904 [cytosol] -> G00074 [cytosol] + GDP [cytosol]
   Genes: FUT2

59. (arm) (arm_HMR_0899)
   GDP-L-fucose + VI2Fuc-nLc6 -> pmet_HMR_0899  (cytosol)
   Genes: FUT5 or FUT6 or FUT3 or FUT9 or FUT4

60. (No1) (HMR_0899No1)
   3.4636e-05 prot_Q11128 [extracellular] + pmet_HMR_0899 [cytosol] -> G00081 [cytosol] + GDP [cytosol]
   Genes: FUT5

61. (arm) (arm_HMR_0900)
   G00081 + GDP-L-fucose -> pmet_HMR_0900  (cytosol)
   Genes: FUT5 or FUT6 or FUT3 or FUT9 or FUT4

62. (No1) (HMR_0900No1)
   3.4636e-05 prot_Q11128 [extracellular] + pmet_HMR_0900 [cytosol] -> G00082 [cytosol] + GDP [cytosol]
   Genes: FUT5

63. (No2) (HMR_0900No2)
   3.4636e-05 prot_P51993 [extracellular] + pmet_HMR_0900 [cytosol] -> G00082 [cytosol] + GDP [cytosol]
   Genes: FUT6

64. (No3) (HMR_0900No3)
   3.4636e-05 prot_P21217 [extracellular] + pmet_HMR_0900 [cytosol] -> G00082 [cytosol] + GDP [cytosol]
   Genes: FUT3

65. (No4) (HMR_0900No4)
   0.039683 prot_Q9Y231 [extracellular] + pmet_HMR_0900 [cytosol] -> G00082 [cytosol] + GDP [cytosol]
   Genes: FUT9

66. (No5) (HMR_0900No5)
   0.039683 prot_P22083 [extracellular] + pmet_HMR_0900 [cytosol] -> G00082 [cytosol] + GDP [cytosol]
   Genes: FUT4

67. (No2) (HMR_0899No2)
   3.4636e-05 prot_P51993 [extracellular] + pmet_HMR_0899 [cytosol] -> G00081 [cytosol] + GDP [cytosol]
   Genes: FUT6

68. (No3) (HMR_0899No3)
   3.4636e-05 prot_P21217 [extracellular] + pmet_HMR_0899 [cytosol] -> G00081 [cytosol] + GDP [cytosol]
   Genes: FUT3

69. (No4) (HMR_0899No4)
   0.039683 prot_Q9Y231 [extracellular] + pmet_HMR_0899 [cytosol] -> G00081 [cytosol] + GDP [cytosol]
   Genes: FUT9

70. (No5) (HMR_0899No5)
   0.039683 prot_P22083 [extracellular] + pmet_HMR_0899 [cytosol] -> G00081 [cytosol] + GDP [cytosol]
   Genes: FUT4

71. (No2) (HMR_0898No2)
   0.039683 prot_Q10981 [extracellular] + pmet_HMR_0898 [cytosol] -> GDP [cytosol] + H+ [cytosol] + VI2Fuc-nLc6 [cytosol]
   Genes: FUT2

72. (arm) (arm_HMR_0908)
   GDP-L-fucose + iso-nLc8Cer -> pmet_HMR_0908  (cytosol)
   Genes: FUT1 or FUT2

73. (No1) (HMR_0908No1)
   2.6558e-08 prot_P19526 [extracellular] + pmet_HMR_0908 [cytosol] -> GDP [cytosol] + monofucosyllactoisooctaosylceramide [cytosol]
   Genes: FUT1

74. (arm) (arm_HMR_0909)
   GDP-L-fucose + monofucosyllactoisooctaosylceramide -> pmet_HMR_0909  (cytosol)
   Genes: FUT1 or FUT2

75. (No1) (HMR_0909No1)
   2.6558e-08 prot_P19526 [extracellular] + pmet_HMR_0909 [cytosol] -> G00079 [cytosol] + GDP [cytosol]
   Genes: FUT1

76. (No2) (HMR_0909No2)
   0.039683 prot_Q10981 [extracellular] + pmet_HMR_0909 [cytosol] -> G00079 [cytosol] + GDP [cytosol]
   Genes: FUT2

77. (No2) (HMR_0908No2)
   0.039683 prot_Q10981 [extracellular] + pmet_HMR_0908 [cytosol] -> GDP [cytosol] + monofucosyllactoisooctaosylceramide [cytosol]
   Genes: FUT2

78. (arm) (arm_HMR_0911)
   GDP-L-fucose + nLc6Cer -> pmet_HMR_0911  (cytosol)
   Genes: FUT5 or FUT6 or FUT3 or FUT9 or FUT4

79. (No1) (HMR_0911No1)
   3.4636e-05 prot_Q11128 [extracellular] + pmet_HMR_0911 [cytosol] -> GDP [cytosol] + H+ [cytosol] + III3Fuc-nLc6Cer [cytosol]
   Genes: FUT5

80. (No2) (HMR_0911No2)
   3.4636e-05 prot_P51993 [extracellular] + pmet_HMR_0911 [cytosol] -> GDP [cytosol] + H+ [cytosol] + III3Fuc-nLc6Cer [cytosol]
   Genes: FUT6

81. (No3) (HMR_0911No3)
   3.4636e-05 prot_P21217 [extracellular] + pmet_HMR_0911 [cytosol] -> GDP [cytosol] + H+ [cytosol] + III3Fuc-nLc6Cer [cytosol]
   Genes: FUT3

82. (No4) (HMR_0911No4)
   0.039683 prot_Q9Y231 [extracellular] + pmet_HMR_0911 [cytosol] -> GDP [cytosol] + H+ [cytosol] + III3Fuc-nLc6Cer [cytosol]
   Genes: FUT9

83. (No5) (HMR_0911No5)
   0.039683 prot_P22083 [extracellular] + pmet_HMR_0911 [cytosol] -> GDP [cytosol] + H+ [cytosol] + III3Fuc-nLc6Cer [cytosol]
   Genes: FUT4

84. (No2) (HMR_0873No2)
   3.4636e-05 prot_P51993 [extracellular] + pmet_HMR_0873 [cytosol] -> GDP-L-fucose [cytosol] + type I B glycolipid [cytosol]
   Genes: FUT6

85. (No3) (HMR_0873No3)
   3.4636e-05 prot_P21217 [extracellular] + pmet_HMR_0873 [cytosol] -> GDP-L-fucose [cytosol] + type I B glycolipid [cytosol]
   Genes: FUT3

86. (reversible) (No2) (HMR_0873_REVNo2)
   3.4636e-05 prot_P51993 [extracellular] + pmet_HMR_0873_REV [cytosol] -> G00040 [cytosol] + GDP [cytosol] + H+ [cytosol]
   Genes: FUT6

87. (reversible) (No3) (HMR_0873_REVNo3)
   3.4636e-05 prot_P21217 [extracellular] + pmet_HMR_0873_REV [cytosol] -> G00040 [cytosol] + GDP [cytosol] + H+ [cytosol]
   Genes: FUT3

88. (No2) (HMR_0864No2)
   0.039683 prot_Q10981 [extracellular] + pmet_HMR_0864 [cytosol] -> GDP [cytosol] + H+ [cytosol] + IV2Fuc-Lc4Cer [cytosol]
   Genes: FUT2

89. (No1) (HMR_0865No1)
   lc4Cer [cytosol] + UDP-galactose [cytosol] + 5.4616e-08 prot_Q8N5D6 [extracellular] -> G00038 [cytosol] + UDP [cytosol]
   Genes: GBGT1

90. (No2) (HMR_0860No2)
   5.4616e-08 prot_Q9Y5Z6 [extracellular] + pmet_HMR_0860 [cytosol] -> H+ [cytosol] + lc4Cer [cytosol] + UDP [cytosol]
   Genes: B3GALT1

91. (No3) (HMR_0860No3)
   5.4616e-08 prot_Q9Y2C3 [extracellular] + pmet_HMR_0860 [cytosol] -> H+ [cytosol] + lc4Cer [cytosol] + UDP [cytosol]
   Genes: B3GALT5

92. (arm) (arm_HMR_0875)
   lc3Cer + UDP-galactose -> pmet_HMR_0875  (cytosol)
   Genes: B4GALT1 or B4GALT2 or B4GALT4 or B4GALT3

93. (No1) (HMR_0875No1)
   5.4616e-08 prot_P15291 [extracellular] + pmet_HMR_0875 [cytosol] -> H+ [cytosol] + paragloboside [cytosol] + UDP [cytosol]
   Genes: B4GALT1

94. (No1) (HMR_0876No1)
   CMP-N-acetylneuraminate [cytosol] + paragloboside [cytosol] + 0.00047081 prot_Q9Y274 [extracellular] -> CMP [cytosol] + H+ [cytosol] + sialyl-3-paragloboside [cytosol]
   Genes: ST3GAL6

95. (No1) (HMR_0877No1)
   CMP-N-acetylneuraminate [cytosol] + sialyl-3-paragloboside [cytosol] + 0.016033 prot_Q92185 [extracellular] -> 3,8-LD1 [cytosol] + CMP [cytosol] + H+ [cytosol]
   Genes: ST8SIA1

96. (arm) (arm_HMR_0889)
   paragloboside + UDP-N-acetylglucosamine -> pmet_HMR_0889  (cytosol)
   Genes: B3GNT2 or B4GAT1 or B3GNT4 or B3GNT3

97. (No1) (HMR_0889No1)
   0.0015694 prot_Q9NY97 [extracellular] + pmet_HMR_0889 [cytosol] -> H+ [cytosol] + nLc5Cer [cytosol] + UDP [cytosol]
   Genes: B3GNT2

98. (arm) (arm_HMR_0890)
   nLc5Cer + UDP-galactose -> pmet_HMR_0890  (cytosol)
   Genes: B4GALT1 or B4GALT2 or B4GALT4 or B4GALT3

99. (No1) (HMR_0890No1)
   5.4616e-08 prot_P15291 [extracellular] + pmet_HMR_0890 [cytosol] -> H+ [cytosol] + nLc6Cer [cytosol] + UDP [cytosol]
   Genes: B4GALT1

100. (arm) (arm_HMR_0891)
   nLc6Cer + UDP-N-acetylglucosamine -> pmet_HMR_0891  (cytosol)
   Genes: B3GNT2 or B4GAT1 or B3GNT4 or B3GNT3

101. (No1) (HMR_0891No1)
   0.0015694 prot_Q9NY97 [extracellular] + pmet_HMR_0891 [cytosol] -> H+ [cytosol] + nLc7Cer [cytosol] + UDP [cytosol]
   Genes: B3GNT2

102. (No1) (HMR_0892No1)
   nLc7Cer [cytosol] + UDP-galactose [cytosol] + 0.0015694 prot_Q9Y2A9 [extracellular] -> H+ [cytosol] + nLc8Cer [cytosol] + UDP [cytosol]
   Genes: B3GNT3

103. (No2) (HMR_0891No2)
   0.00029869 prot_O43505 [extracellular] + pmet_HMR_0891 [cytosol] -> H+ [cytosol] + nLc7Cer [cytosol] + UDP [cytosol]
   Genes: B4GAT1

104. (No3) (HMR_0891No3)
   0.0015694 prot_Q9C0J1 [extracellular] + pmet_HMR_0891 [cytosol] -> H+ [cytosol] + nLc7Cer [cytosol] + UDP [cytosol]
   Genes: B3GNT4

105. (No4) (HMR_0891No4)
   0.0015694 prot_Q9Y2A9 [extracellular] + pmet_HMR_0891 [cytosol] -> H+ [cytosol] + nLc7Cer [cytosol] + UDP [cytosol]
   Genes: B3GNT3

106. (No1) (HMR_0906No1)
   nLc6Cer [cytosol] + UDP-N-acetylglucosamine [cytosol] + 0.003781 prot_Q8N0V5 [extracellular] -> G00077 [cytosol] + H+ [cytosol] + UDP [cytosol]
   Genes: GCNT2

107. (No1) (HMR_0910No1)
   CMP-N-acetylneuraminate [cytosol] + nLc6Cer [cytosol] + 0.00047081 prot_Q9Y274 [extracellular] -> CMP [cytosol] + H+ [cytosol] + VI3NeuAc-nLc6Cer [cytosol]
   Genes: ST3GAL6

108. (No2) (HMR_0890No2)
   5.4616e-08 prot_O60909 [extracellular] + pmet_HMR_0890 [cytosol] -> H+ [cytosol] + nLc6Cer [cytosol] + UDP [cytosol]
   Genes: B4GALT2

109. (No3) (HMR_0890No3)
   7.716e-05 prot_O60513 [extracellular] + pmet_HMR_0890 [cytosol] -> H+ [cytosol] + nLc6Cer [cytosol] + UDP [cytosol]
   Genes: B4GALT4

110. (No4) (HMR_0890No4)
   5.4616e-08 prot_O60512 [extracellular] + pmet_HMR_0890 [cytosol] -> H+ [cytosol] + nLc6Cer [cytosol] + UDP [cytosol]
   Genes: B4GALT3

111. (No2) (HMR_0889No2)
   pmet_HMR_0889 [cytosol] + 0.00029869 prot_O43505 [extracellular] -> H+ [cytosol] + nLc5Cer [cytosol] + UDP [cytosol]
   Genes: B4GAT1

112. (No3) (HMR_0889No3)
   0.0015694 prot_Q9C0J1 [extracellular] + pmet_HMR_0889 [cytosol] -> H+ [cytosol] + nLc5Cer [cytosol] + UDP [cytosol]
   Genes: B3GNT4

113. (No4) (HMR_0889No4)
   0.0015694 prot_Q9Y2A9 [extracellular] + pmet_HMR_0889 [cytosol] -> H+ [cytosol] + nLc5Cer [cytosol] + UDP [cytosol]
   Genes: B3GNT3

114. (No2) (HMR_0875No2)
   5.4616e-08 prot_O60909 [extracellular] + pmet_HMR_0875 [cytosol] -> H+ [cytosol] + paragloboside [cytosol] + UDP [cytosol]
   Genes: B4GALT2

115. (No3) (HMR_0875No3)
   7.716e-05 prot_O60513 [extracellular] + pmet_HMR_0875 [cytosol] -> H+ [cytosol] + paragloboside [cytosol] + UDP [cytosol]
   Genes: B4GALT4

116. (No4) (HMR_0875No4)
   5.4616e-08 prot_O60512 [extracellular] + pmet_HMR_0875 [cytosol] -> H+ [cytosol] + paragloboside [cytosol] + UDP [cytosol]
   Genes: B4GALT3

117. UDP-Alpha-D-Galactose:Sphingosine 1-Beta-Galactosyltransferase (HMR_0912), EC 2.4.1.23
   sphingosine + UDP-galactose -> H+ + psychosine + UDP  (cytosol)

118. (reversible) (HMR_0912_REV), EC 2.4.1.23
   H+ + psychosine + UDP -> sphingosine + UDP-galactose  (cytosol)